iJL197 (jclachance/iJL208): tRNA Charging
Organism: an organism or community that the file does not name
22 reactions and 26 genes.

1. Alanyl-tRNA synthetase, EC 6.1.1.7
   L-Alanine + ATP + tRNA(Ala) => L-Alanyl-tRNA(Ala) + AMP + Diphosphate  (cytosol)
   Genes: alaS

2. Arginyl-tRNA synthetase, EC 6.1.1.19
   L-Arginine + ATP + tRNA(Arg) => AMP + L-Arginyl-tRNA(Arg) + Diphosphate  (cytosol)
   Genes: argS

3. aspartyl-tRNA(Asn) amidotransferase, EC 6.3.5.6
   L-Aspartyl-tRNA(Asn) + ATP + L-Glutamine + H2O => ADP + L-Asparaginyl-tRNA(Asn) + L-Glutamate + H+ + Phosphate  (cytosol)
   Genes: Mfl161 and gatA Closed in the default model.

4. Glutamyl-tRNA synthetase, EC 6.1.1, 6.1.1.17, 6.1.1.24
   ATP + L-Glutamate + tRNA (Glu) => AMP + L-Glutamyl-tRNA(Glu) + Diphosphate  (cytosol)
   Genes: gltX

5. Asparaginyl-tRNA synthetase, EC 6.1.1.22
   L-Asparagine + ATP + tRNA(Asn) => AMP + L-Asparaginyl-tRNA(Asn) + Diphosphate  (cytosol)
   Genes: Mfl480

6. Aspartyl-tRNA synthetase, EC 6.1.1.12, 6.1.1.23
   L-Aspartate + ATP + tRNA(Asp) => AMP + L-Aspartyl-tRNA(Asp) + Diphosphate  (cytosol)
   Genes: aspS

7. Cysteinyl-tRNA synthetase, EC 6.1.1.15, 6.1.1.16
   ATP + L-Cysteine + tRNA(Cys) => AMP + L-Cysteinyl-tRNA(Cys) + Diphosphate  (cytosol)
   Genes: cysS

8. glutamyl-tRNA(Gln) amidotransferase, EC 6.3.5.7
   ATP + L-Glutamine + L-Glutamyl-tRNA(Gln) + H2O => ADP + L-Glutaminyl-tRNA(Gln) + L-Glutamate + H+ + Phosphate  (cytosol)
   Genes: Mfl161 and gatA and gatB

9. Glycyl-tRNA synthetase, EC 6.1.1.14
   ATP + Glycine + tRNA(Gly) => AMP + Glycyl-tRNA(Gly) + Diphosphate  (cytosol)
   Genes: Mfl268

10. Histidyl-tRNA synthetase, EC 6.1.1.21
   ATP + L-Histidine + tRNA(His) => AMP + L-Histidyl-tRNA(His) + Diphosphate  (cytosol)
   Genes: hisS

11. Isoleucyl-tRNA synthetase, EC 6.1.1.5
   ATP + L-Isoleucine + tRNA(Ile) => AMP + L-Isoleucyl-tRNA(Ile) + Diphosphate  (cytosol)
   Genes: ileS

12. Leucyl-tRNA synthetase, EC 6.1.1.4
   ATP + L-Leucine + tRNA(Leu) => AMP + L-Leucyl-tRNA(Leu) + Diphosphate  (cytosol)
   Genes: leuS

13. Lysyl-tRNA synthetase, EC 6.1.1.6
   ATP + L-Lysine + tRNA(Lys) => AMP + L-Lysine-tRNA (Lys) + Diphosphate  (cytosol)
   Genes: Mfl673 or lysS

14. Methionyl-tRNA synthetase, EC 6.1.1.10
   ATP + L-Methionine + tRNA(Met) => AMP + L-Methionyl-tRNA (Met) + Diphosphate  (cytosol)
   Genes: Mfl036

15. Methionyl-tRNA formyltransferase, EC 2.1.2.9
   10-Formyltetrahydrofolate + L-Methionyl-tRNA (Met) => N-Formylmethionyl-tRNA + H+ + 5,6,7,8-Tetrahydrofolate  (cytosol)
   Genes: fmt

16. Phenylalanyl-tRNA synthetase, EC 6.1.1.20
   ATP + L-Phenylalanine + tRNA(Phe) => AMP + L-Phenylalanyl-tRNA(Phe) + Diphosphate  (cytosol)
   Genes: (pheT and Mfl589) and pheS

17. Prolyl-tRNA synthetase, EC 6.1.1.15
   ATP + L-Proline + tRNA(Pro) => AMP + Diphosphate + L-Prolyl-tRNA(Pro)  (cytosol)
   Genes: proS

18. Seryl-tRNA synthetase, EC 6.1.1.11
   ATP + L-Serine + tRNA(Ser) => AMP + Diphosphate + L-Seryl-tRNA(Ser)  (cytosol)
   Genes: serS

19. Threonyl-tRNA synthetase, EC 6.1.1.3
   ATP + L-Threonine + tRNA(Thr) => AMP + Diphosphate + L-Threonyl-tRNA(Thr)  (cytosol)
   Genes: Mfl177

20. Tryptophanyl-tRNA synthetase, EC 6.1.1.2
   ATP + tRNA(Trp) + L-Tryptophan => AMP + Diphosphate + L-Tryptophanyl-tRNA(Trp)  (cytosol)
   Genes: trpS

21. tyrosyl-tRNA synthetase, EC 6.1.1.1
   ATP + tRNA(Tyr) + L-Tyrosine => AMP + Diphosphate + L-Tyrosyl-tRNA(Tyr)  (cytosol)
   Genes: tyrS

22. Valyl-tRNA synthetase, EC 6.1.1.9
   ATP + tRNA(Val) + L-Valine => AMP + Diphosphate + L-Valyl-tRNA(Val)  (cytosol)
   Genes: valS

Genes: alaS, argS, Mfl161, gatA, Mfl480, aspS, cysS, fmt, gatB, gltX, Mfl268, hisS, ileS, leuS, Mfl673, lysS, Mfl036, pheT, Mfl589, pheS, proS, serS, Mfl177, trpS, tyrS, valS